Glutathione metabolism in Lactiplantibacillus plantarum
Subsystem of Lactobacillus plantarum strain CRL 1506 (Tjmoutinho/Lactobacillus), a genome-scale metabolic model of Lactiplantibacillus plantarum. It holds 5 reactions and 5 genes.
The model file names no subsystems; reactions are grouped by the subsystem or pathway that their identifiers have in BiGG, VMH, KEGG or MetaCyc, so a group may be only a fragment of its pathway.

- H2O + Cys-Gly <=> Glycine + L-Cysteine in the cytosol. L-cysteinylglycine dipeptidase (EC 3.4.11.1, 3.4.11.2, 3.4.11.23), encoded by 1590_._167_._peg_._1546 or 1590_._167_._peg_._2401.
- ATP + Glycine + gamma-Glutamylcysteine => ADP + Phosphate + GSH + H+ in the cytosol. gamma-L-Glutamyl-L-cysteine:glycine ligase (ADP-forming) (EC 6.3.2.3), encoded by 1590_._167_._peg_._1336.
- H2O2 + 2 GSH => 2 H2O + Oxidized glutathione in the cytosol. Glutathione:hydrogen-peroxide oxidoreductase (EC 1.11.1.9), encoded by 1590_._167_._peg_._1831 or 1590_._167_._peg_._1831.
- 2 GSH + H2S2O3 <=> H+ + Sulfite + Oxidized glutathione + H2S in the cytosol. Thiosulfate:thiol sulfurtransferase (EC 2.8.1.3), encoded by 1590_._167_._peg_._678.
- ATP + L-Glutamate + L-Cysteine => ADP + Phosphate + H+ + gamma-Glutamylcysteine in the cytosol. L-Glutamate:L-cysteine gamma-ligase (ADP-forming) (EC 6.3.2.2), encoded by 1590_._167_._peg_._1336.